Pyrimidine catabolism in Staphylococcus aureus M1373
Subsystem of AGORA2 Staphylococcus aureus M1373, a genome-scale metabolic model of Staphylococcus aureus M1373, version 2.01. It holds 10 reactions and 4 genes.

reaction | equation | compartment | EC | gene rule | PMID
DCMPDA: DCMP Deaminase | dCMP + H2O + H+ <=> dUMP + Ammonium | cytosol | 3.5.4.12 | U91_RS14420 | -
NTD1: 5-Nucleotidase (dUMP) | dUMP + H2O => Deoxyuridine + phosphate | cytosol | 3.1.3.5, 3.1.3.89 | U91_RS06685 | -
NTD2: 5-Nucleotidase (UMP) | H2O + UMP => phosphate + Uridine | cytosol | 3.1.3.5 | U91_RS06685 | -
PYNP2r: Pyrimidine-Nucleoside Phosphorylase (Uracil) | phosphate + Uridine <=> alpha-D-Ribose 1-phosphate + uracil | cytosol | 2.4.2.2, 2.4.2.3 | U91_RS17325 | -
PYNP1r: pyrimidine nucleoside phosphorylase cytosine | cytosine + alpha-D-Ribose 1-phosphate <=> Cytidine + phosphate | cytosol | 2.4.2.2 | U91_RS17325 | -
CYTD: Cytidine Deaminase | Cytidine + H2O + H+ => Ammonium + Uridine | cytosol | 3.5.4.5 | U91_RS14320 | -
NTD3: 5-Nucleotidase (dCMP) | dCMP + H2O => Deoxycytidine + phosphate | cytosol | 3.1.3.5, 3.1.3.89 | U91_RS06685 | -
DCYTD: Deoxycytidine Deaminase | Deoxycytidine + H2O + H+ => Deoxyuridine + Ammonium | cytosol | 3.5.4.5 | U91_RS14320 | -
NTD4: 5-Nucleotidase (CMP) | CMP + H2O => Cytidine + phosphate | cytosol | 3.1.3.5, 3.1.3.91 | U91_RS06685 | -
NTD5: 5-Nucleotidase (dTMP) | dTMP + H2O => phosphate + Thymidine | cytosol | 3.1.3.35, 3.1.3.5, 3.1.3.89 | U91_RS06685 | -